One subsystem of NL_bin_23_pep (JianfengLiu1/Biohydrogen_GEMs_iMeta), a genome-scale metabolic model of an organism or community that the file does not name: 6 reactions and 5 genes.
The model file names no subsystems; reactions are grouped by the subsystem or pathway that their identifiers have in BiGG, VMH, KEGG or MetaCyc, so a group may be only a fragment of its pathway.

1. 3-HYDROXYBUTYRATE-DEHYDROGENASE-RXN, EC 1.1.1.30
   (R)-3-Hydroxybutanoate + NAD+ ⇌ Acetoacetate + H+ + NADH  (cytosol)
   Genes: NL_bin_23_GM000174
   Rhea 20521, 20522; KEGG R01361; MetaNetX MNXR96232

2. R R  butanediol dehydrogenase, EC 1.1.1.4
   R R 2 3 Butanediol + NAD+ ⇌ R Acetoin + H+ + NADH  (cytosol)
   Genes: NL_bin_23_GM000807
   MetaNetX MNXR96327

3. Butyrate kinase, EC 2.7.2.7
   ATP + Butyrate (n-C4:0) ⇌ ADP + Butanoyl phosphate  (cytosol)
   MetaNetX MNXR96349

4. Phosphate butyryltransferase, EC 2.3.1.19
   Butanoyl-CoA + Phosphate ⇌ Butanoyl phosphate + CoA  (cytosol)
   Genes: NL_bin_23_GM000244 or NL_bin_23_GM000245
   Rhea 20892, 20893; KEGG R01174; MetaNetX MNXR102390

5. HCO3 equilibration reaction, EC 4.2.1.1
   CO2 + H2O ⇌ H+ + Bicarbonate  (cytosol)
   Genes: none (spontaneous)
   Rhea 10748, 10749; KEGG R00132, R10092; MetaNetX MNXR100482

6. HMGL_2
   Hydroxymethylglutaryl CoA → Acetoacetate + Acetyl-CoA  (cytosol)
   Genes: NL_bin_23_GM000220

Genes: NL_bin_23_GM000174, NL_bin_23_GM000807, NL_bin_23_GM000220, NL_bin_23_GM000244, NL_bin_23_GM000245

Subsystem: Butanoate metabolism